Glycine, serine and threonine metabolism in Homo sapiens
Subsystem of blankName (saracardoso/Metabolic_Models), a genome-scale metabolic model of Homo sapiens. It holds 63 reactions and 50 genes.

reaction | equation | compartment | EC | gene rule | PMID
MAR00457 | ATP + glycerate → 3-phospho-D-glycerate + ADP + H+ | cytosol | 2.7.1.31 | GLYCTK | 16753811, 216417, 2537226, 6252205
MAR03839 | 3-phospho-D-glycerate + NAD+ ⇌ 3-phosphonooxypyruvate + H+ + NADH | cytosol | 1.1.1.95 | PHGDH or UBAC2 | 14645240
MAR03841 | 3-phosphonooxypyruvate + glutamate ⇌ 3-phosphoserine + AKG | cytosol | 2.6.1.52 | PSAT1 | 12633500, 6089514
MAR03843 | 3-phosphoserine + H2O → Pi + serine | cytosol | 3.1.3.3 | VPS29 or PSPH | 4307821 Closed in the default model.
MAR03845 | serine + THF ⇌ 5,10-methylene-THF + glycine + H2O | cytosol | 2.1.2.1 | SHMT1 | 10762066, 6821365, 8505317
MAR03901 | glycine + SAM → H+ + SAH + sarcosine | cytosol | 2.1.1.20 | GNMT | 9597750 Closed in the default model.
MAR04700 | formaldehyde + H+ + NADPH + sarcosine → dimethylglycine + H2O + NADP+ | cytosol | 1.5.8.4 | PDPR or DMGDH | - Closed in the default model.
MAR04582 | arginine + glycine → guanidinoacetate + ornithine | cytosol | 2.1.4.1 | GATM | 15465786, 9148748 Closed in the default model.
Formation of Hexanoyl-Glycine | glycine + hexanoyl-CoA → CoA + H+ + Hexanoyl-Glycine | cytosol | 2.3.1.13 | GLYAT | 500826, 8283379, 22133302, 8725270 Closed in the default model.
Formation of Suberyl-Glycine | glycine + Suberyl Coenzyme A → CoA + H+ + Suberyl-Glycine | cytosol | 2.3.1.13 | GLYAT | 2775902, 947635 Closed in the default model.
MAR03883 | serine → H+ + NH3 + pyruvate | cytosol | 4.3.1.17, 4.3.1.19 | SDS or SDSL or SRR | 4433562 Closed in the default model.
MAR04198 | pyruvate + serine → alanine + hydroxypyruvate | cytosol | 2.6.1.51 | AGXT | 10347152, 6469715
MAR04200 | serine → dehydroalanine + H2O | cytosol | 4.3.1.17, 4.3.1.19 | SDS or SDSL or SRR | 4433562 Closed in the default model.
MAR03974 | dehydroalanine + H2O → H+ + NH3 + pyruvate | cytosol | 4.3.1.17, 4.3.1.19 | SDS or SDSL or SRR | 15618015, 4156834 Closed in the default model.
MAR00460 | ATP + glycerate → 3-phospho-D-glycerate + ADP + H+ | mitochondria | 2.7.1.31 | GLYCTK | 16753811, 216417, 2537226, 6252205
MAR03750 | CoA + H+ + isobutyrylglycine → glycine + isobutyryl-CoA | mitochondria | 2.3.1.13 | GLYAT or GLYATL2 or GLYATL1 | 3707752 Closed in the default model.
MAR03771 | CoA + H+ + isovalerylglycine ⇌ glycine + isovaleryl-CoA | mitochondria | 2.3.1.13 | GLYAT or GLYATL2 or GLYATL1 | 3707752
MAR03782 | 2-methylbutyryl-CoA + glycine → 2-methylbutyrylglycine + CoA + H+ | mitochondria | 2.3.1.13 | GLYAT or GLYATL2 or GLYATL1 | 3707752 Closed in the default model.
MAR03847 | CoA + L-2-amino-3-oxobutanoic acid ⇌ acetyl-CoA + glycine | mitochondria | 2.3.1.29 | GCAT | -
Acetylation of Glycine | acetyl-CoA + glycine → CoA + H+ + Acetyl-Glycine | mitochondria | - | - | 24816252
Acetylation of Threonine | acetyl-CoA + threonine → CoA + H+ + Acetyl-Threonine | mitochondria | - | - | 24816252 Closed in the default model.
Acetylation of Homoserine | acetyl-CoA + homoserine → CoA + H+ + Acetylhomoserine | mitochondria | - | - | 24816252 Closed in the default model.
MAR04742 | glycine + H+ + succinyl-CoA → 5-aminolevulinate + CO2 + CoA | mitochondria | 2.3.1.37 | ALAS1 or ALAS2 or CPNE7 | 7592562 Closed in the default model.
MAR04792 | 5,10-methylene-THF + glycine + H2O ⇌ serine + THF | mitochondria | 2.1.2.1 | SHMT2 | 10762066, 6821365, 8505317
MAR08434 | S-aminomethyldihydrolipoamide + THF → 5,10-methylene-THF + dihydrolipoamide + H+ + NH3 | mitochondria | 1.8.1.4, 2.1.2.10 | DLD and GCSH and AMT and GLDC | -
MAR06409 | H+ + lipoamide + NADH ⇌ dihydrolipoamide + NAD+ | mitochondria | 1.8.1.4, 2.1.2.10 | DLD and GCSH and AMT and GLDC | 2643922
MAR08436 | S-aminomethyldihydrolipoylprotein + THF → 5,10-methylene-THF + dihydrolipoylprotein + H+ + NH3 | mitochondria | 1.8.1.4, 2.1.2.10 | DLD and GCSH and AMT and GLDC | -
MAR08437 | H+ + lipoylprotein + NADH ⇌ dihydrolipoylprotein + NAD+ | mitochondria | 1.8.1.4, 2.1.2.10 | DLD and GCSH and AMT and GLDC | -
MAR08433 | glycine + H+ + lipoamide → CO2 + S-aminomethyldihydrolipoamide | mitochondria | 1.8.1.4, 2.1.2.10 | DLD and GCSH and AMT and GLDC | -
MAR08435 | glycine + H+ + lipoylprotein → CO2 + S-aminomethyldihydrolipoylprotein | mitochondria | 1.4.4.2 | DLD and GCSH and AMT and GLDC | -
Formation of Propionyl-Glycine | glycine + propanoyl-CoA → CoA + H+ + Propionyl-Glycine | mitochondria | 2.3.1.13 | GLYAT | - Closed in the default model.
Formation of Tiglylglycine | glycine + tiglyl-CoA → CoA + H+ + Tiglyl Glycine | mitochondria | 2.3.1.13 | GLYAT | - Closed in the default model.
MAR03752 | FADH2 + methacrylyl-CoA → FAD + isobutyryl-CoA | mitochondria | 1.3.8.5 | ACADSB | - Closed in the default model.
MAR03772 | 3-methylcrotonoylglycine + CoA + H+ → 3-methylcrotonyl-CoA + glycine | mitochondria | 2.3.1.13 | GLYAT or GLYATL2 or GLYATL1 | 657530, 11406611 Closed in the default model.
MAR03770 | 3-methylcrotonyl-CoA + FADH2 → FAD + isovaleryl-CoA | mitochondria | 1.3.8.5 | ACADSB | - Closed in the default model.
MAR03784 | 2-methylbutyryl-CoA + FAD → FADH2 + tiglyl-CoA | mitochondria | 1.3.8.5 | ACADSB | - Closed in the default model.
MAR03849 | H2O + O2 + sarcosine → formaldehyde + glycine + H2O2 | peroxisome | 1.5.3.1, 1.5.99.1 | SARDH or PIPOX | -
MAR04789 | glycine + H2O + O2 → glyoxalate + H+ + H2O2 + NH3 | peroxisome | 1.4.3.3 | DAO | - Closed in the default model.
MAR04791 | alanine + glyoxalate → glycine + pyruvate | peroxisome | 2.6.1.44 | AGXT | - Closed in the default model.
MAR04467 | pyruvate + serine → alanine + hydroxypyruvate | peroxisome | 2.6.1.51 | AGXT | - Closed in the default model.
MAR03852 | aminoacetone + H2O + O2 → H+ + H2O2 + methylglyoxal + NH3 | cytosol | 1.4.3.21 | AOC3 | - Closed in the default model.
MAR03856 | H+ + methylglyoxal + NADH → D-lactaldehyde + NAD+ | cytosol | 1.1.1.79, 1.1.1.81 | GRHPR | -
MAR03860 | H+ + L-2-amino-3-oxobutanoic acid → aminoacetone + CO2 | mitochondria | - | - | -
MAR03939 | 2-amino-3-oxoadipate + CoA → glycine + succinyl-CoA | mitochondria | 2.3.1.37 | ALAS1 or ALAS2 or CPNE7 | 7592562 Closed in the default model.
MAR04199 | H2O + N-acetyl-L-alanine → acetate + alanine | cytosol | 3.5.1.14 | ABHD14A-ACY1 or ACY1 | 9518469 Closed in the default model.
MAR04584 | ATP + creatine ⇌ ADP + creatine-phosphate + H+ | cytosol | 2.7.3.2 | CKM or CKMT2 or CKB or CKMT1A or CKMT1B | -
MAR04696 | choline + NAD+ → betaine_aldehyde + H+ + NADH | cytosol | 1.1.99.1 | CHDH | -
MAR04697 | betaine_aldehyde + H2O + NAD+ → betaine + 2 H+ + NADH | cytosol | 1.2.1.8 | ALDH7A1 | 10505788, 7646513
MAR04699 | betaine + homocysteine → dimethylglycine + methionine | cytosol | 2.1.1.5 | BHMT2 or BHMT | - Closed in the default model.
MAR04698 | betaine_aldehyde + H2O + NADP+ → betaine + 2 H+ + NADPH | cytosol | 1.2.1.8 | ALDH7A1 | 10505788, 7646513 Closed in the default model.
MAR04788 | alanine + glyoxalate → glycine + pyruvate | mitochondria | 2.6.1.44 | AGXT2 or AGXT | - Closed in the default model.
MAR08439 | dimethylglycine + FAD + H2O → FADH2 + formaldehyde + sarcosine | mitochondria | 1.5.8.4 | DMGDH | - Closed in the default model.
MAR08441 | choline + FAD → betaine_aldehyde + FADH2 | mitochondria | 1.1.99.1 | CHDH | - Closed in the default model.
MAR08440 | betaine_aldehyde + H2O + NAD+ → betaine + 2 H+ + NADH | mitochondria | 1.2.1.8 | ALDH7A1 | - Closed in the default model.
MAR09718 | ATP + homoserine → ADP + H+ + O-phospho-L-homoserine | cytosol | 2.7.1.39 | - | -
MAR09486 | H2O + O-phospho-L-homoserine → Pi + threonine | cytosol | 4.2.3.1 | THNSL1 | -
MAR04284 | threonine → acetaldehyde + glycine | cytosol | - | - | - Closed in the default model.
MAR04348 | threonine → 2-oxobutyrate + H+ + NH3 | cytosol | 4.3.1.19 | SDS or SDSL | - Closed in the default model.
MAR08442 | 2-oxobutyrate + CoA + NAD+ → CO2 + NADH + propanoyl-CoA | cytosol | 1.2.7.2 | - | - Closed in the default model.
MAR05392 | 6 ATP + 6 glutamate + THF → 6 ADP + 6 H+ + 6 Pi + THF-hexaglutamate | cytosol | 6.3.2.17 | FPGS | 16859665, 2645826, 2695555, 7027025, 7142207
MAR05393 | 6 H2O + THF-hexaglutamate → 6 glutamate + THF | cytosol | 3.4.19.9 | GGH | 12909365, 16859665
MAR07702 | glyoxalate + H+ + NADPH ⇌ glycolate + NADP+ | cytosol | 1.1.1.79, 1.1.1.81 | GRHPR | -
MAR07703 | glycolate + O2 → glyoxalate + H2O2 | cytosol | 1.1.3.15 | HAO1 or HAO2 | - Closed in the default model.

Genes: GLYCTK, GLYAT, GLYATL2, GLYATL1, ACADSB, PHGDH, UBAC2, PSAT1, VPS29, PSPH, SHMT1, GCAT, SARDH, PIPOX, AOC3, GRHPR, SDS, SDSL, SRR, GNMT, ALAS1, ALAS2, CPNE7, AGXT, ABHD14A-ACY1, ACY1, GATM, CKM, CKMT2, CKB, CKMT1A, CKMT1B, CHDH, ALDH7A1, BHMT2, BHMT, PDPR, DMGDH, AGXT2, DAO, SHMT2, FPGS, GGH, DLD, GCSH, AMT, GLDC, HAO1, HAO2, THNSL1